KBase model GCF_000020985.1: Alanine, aspartate and glutamate metabolism
Organism: Thermodesulfovibrio yellowstonii DSM 11347
10 reactions and 12 genes.
The model file names no subsystems; reactions are grouped by the subsystem or pathway that their identifiers have in BiGG, VMH, KEGG or MetaCyc, so a group may be only a fragment of its pathway.

reaction | equation | compartment | EC | gene rule | PMID
L-Aspartic acid:oxygen oxidoreductase (deaminating) | H2O + O2 + L-Aspartate -> NH3 + H2O2 + Oxaloacetate | cytosol | 1.4.3.16, 1.4.3.2 | nadB [THEYE_A0678] | -
L-Aspartate:2-oxoglutarate aminotransferase | 2-Oxoglutarate + L-Aspartate <-> L-Glutamate + Oxaloacetate | cytosol | 2.6.1.1 | alaC [THEYE_A1985] and THEYE_RS01695 [THEYE_A0342] | -
L-glutamine:D-fructose-6-phosphate isomerase (deaminating) | L-Glutamine + D-fructose-6-phosphate <-> L-Glutamate + D-Glucosamine phosphate | cytosol | 2.6.1.16 | glmS [THEYE_A1871] | -
L-Glutamate:ammonia ligase (ADP-forming) | ATP + NH3 + L-Glutamate -> ADP + Phosphate + L-Glutamine + H+ | cytosol | 6.3.1.2 | glnA [THEYE_A1685] | -
L-aspartate:L-glutamine amido-ligase (AMP-forming) | H2O + ATP + L-Aspartate + L-Glutamine -> PPi + AMP + L-Glutamate + 2 H+ + L-Asparagine | cytosol | 6.3.5.4 | asnB [THEYE_A0484] | -
L-Glutamate:NADP+ oxidoreductase (transaminating) | NADP + 2 L-Glutamate <-> NADPH + 2-Oxoglutarate + L-Glutamine + H+ | cytosol | 1.4.1.13 | THEYE_RS09145 [THEYE_A1850] and THEYE_RS08340 [THEYE_A1688] | -
L-Glutamine amidohydrolase | H2O + L-Glutamine -> NH3 + L-Glutamate | cytosol | 3.5.1.2, 3.5.1.38, 6.3.5.4 | THEYE_RS02225 [THEYE_A0448] | -
L-Citrulline:L-aspartate ligase (AMP-forming) | ATP + L-Aspartate + Citrulline <-> PPi + AMP + 2 H+ + L-Argininosuccinate | cytosol | 6.3.4.5 | THEYE_RS05280 [THEYE_A1063] | -
2-(Nomega-L-arginino)succinate arginine-lyase (fumarate-forming) | L-Argininosuccinate <-> L-Arginine + Fumarate | cytosol | 4.3.2.1 | argH [THEYE_A0553] | -
L-Aspartate ammonia-lyase | L-Aspartate <-> NH3 + Fumarate | cytosol | 3.5.1.38, 4.3.1.1 | THEYE_RS08505 [THEYE_A1722] | -

Genes: nadB, asnB, argH, glmS, glnA, THEYE_RS02225, alaC, THEYE_RS01695, THEYE_RS05280, THEYE_RS09145, THEYE_RS08340, THEYE_RS08505